Transport, Inner Membrane in an organism or community that the file does not name (part 2 of 2)
Subsystem of SRR9275217.asm1 (Gibbons-Lab/2021_microbiome_course_data), a genome-scale metabolic model of an organism or community that the file does not name. It holds 184 reactions and 96 genes.
The model file names no subsystems; reactions are grouped by the subsystem or pathway that their identifiers have in BiGG, VMH, KEGG or MetaCyc, so a group may be only a fragment of its pathway.

reaction | equation | compartment | EC | gene rule | PMID
Phosphatidate transport via ABC system (n-C18:0, periplasm) | ATP [cytosol] + H2O [cytosol] + 1,2-dioctadecanoyl-sn-glycerol 3-phosphate [cytosol] → ADP [cytosol] + H+ [cytosol] + 1,2-dioctadecanoyl-sn-glycerol 3-phosphate [periplasm] + Phosphate [cytosol] | several | - | k141_181_15 | -
Phosphatidate transport via ABC system (n-C18:1, periplasm) | ATP [cytosol] + H2O [cytosol] + 1,2-dioctadec-11-enoyl-sn-glycerol 3-phosphate [cytosol] → ADP [cytosol] + H+ [cytosol] + 1,2-dioctadec-11-enoyl-sn-glycerol 3-phosphate [periplasm] + Phosphate [cytosol] | several | - | k141_181_15 | -
Phosphatidylethanolamine transport via ABC system (n-C12:0, periplasm) | ATP [cytosol] + H2O [cytosol] + Phosphatidylethanolamine (didodecanoyl, n-C12:0) [cytosol] → ADP [cytosol] + H+ [cytosol] + Phosphatidylethanolamine (didodecanoyl, n-C12:0) [periplasm] + Phosphate [cytosol] | several | - | k141_181_15 | -
Phosphatidylethanolamine transport via ABC system (n-C14:0, periplasm) | ATP [cytosol] + H2O [cytosol] + Phosphatidylethanolamine (ditetradecanoyl, n-C14:0) [cytosol] → ADP [cytosol] + H+ [cytosol] + Phosphatidylethanolamine (ditetradecanoyl, n-C14:0) [periplasm] + Phosphate [cytosol] | several | - | k141_181_15 | -
Phosphatidylethanolamine transport via ABC system (n-C14:1, periplasm) | ATP [cytosol] + H2O [cytosol] + Phosphatidylethanolamine (ditetradec-7-enoyl, n-C14:1) [cytosol] → ADP [cytosol] + H+ [cytosol] + Phosphatidylethanolamine (ditetradec-7-enoyl, n-C14:1) [periplasm] + Phosphate [cytosol] | several | - | k141_181_15 | -
Phosphatidylethanolamine transport via ABC system (n-C16:0, periplasm) | ATP [cytosol] + H2O [cytosol] + Phosphatidylethanolamine (dihexadecanoyl, n-C16:0) [cytosol] → ADP [cytosol] + H+ [cytosol] + Phosphatidylethanolamine (dihexadecanoyl, n-C16:0) [periplasm] + Phosphate [cytosol] | several | - | k141_181_15 | -
Phosphatidylethanolamine transport via ABC system (n-C16:1, periplasm) | ATP [cytosol] + H2O [cytosol] + Phosphatidylethanolamine (dihexadec-9enoyl, n-C16:1) [cytosol] → ADP [cytosol] + H+ [cytosol] + Phosphatidylethanolamine (dihexadec-9enoyl, n-C16:1) [periplasm] + Phosphate [cytosol] | several | - | k141_181_15 | -
Phosphatidylethanolamine transport via ABC system (n-C18:0, periplasm) | ATP [cytosol] + H2O [cytosol] + Phosphatidylethanolamine (dioctadecanoyl, n-C18:0) [cytosol] → ADP [cytosol] + H+ [cytosol] + Phosphatidylethanolamine (dioctadecanoyl, n-C18:0) [periplasm] + Phosphate [cytosol] | several | - | k141_181_15 | -
Phosphatidylethanolamine transport via ABC system (n-C18:1, periplasm) | ATP [cytosol] + H2O [cytosol] + Phosphatidylethanolamine (dioctadec-11-enoyl, n-C18:1) [cytosol] → ADP [cytosol] + H+ [cytosol] + Phosphatidylethanolamine (dioctadec-11-enoyl, n-C18:1) [periplasm] + Phosphate [cytosol] | several | - | k141_181_15 | -
Phosphatidylglycerol transport via ABC system (n-C12:0, periplasm) | ATP [cytosol] + H2O [cytosol] + Phosphatidylglycerol (didodecanoyl, n-C12:0) [cytosol] → ADP [cytosol] + H+ [cytosol] + Phosphatidylglycerol (didodecanoyl, n-C12:0) [periplasm] + Phosphate [cytosol] | several | - | k141_181_15 | -
Phosphatidylglycerol transport via ABC system (n-C14:0, periplasm) | ATP [cytosol] + H2O [cytosol] + Phosphatidylglycerol (ditetradecanoyl, n-C14:0) [cytosol] → ADP [cytosol] + H+ [cytosol] + Phosphatidylglycerol (ditetradecanoyl, n-C14:0) [periplasm] + Phosphate [cytosol] | several | - | k141_181_15 | -
Phosphatidylglycerol transport via ABC system (n-C14:1, periplasm) | ATP [cytosol] + H2O [cytosol] + Phosphatidylglycerol (ditetradec-7-enoyl, n-C14:1) [cytosol] → ADP [cytosol] + H+ [cytosol] + Phosphatidylglycerol (ditetradec-7-enoyl, n-C14:1) [periplasm] + Phosphate [cytosol] | several | - | k141_181_15 | -
Phosphatidylglycerol transport via ABC system (n-C16:0, periplasm) | ATP [cytosol] + H2O [cytosol] + Phosphatidylglycerol (dihexadecanoyl, n-C16:0) [cytosol] → ADP [cytosol] + H+ [cytosol] + Phosphatidylglycerol (dihexadecanoyl, n-C16:0) [periplasm] + Phosphate [cytosol] | several | - | k141_181_15 | -
Phosphatidylglycerol transport via ABC system (n-C16:1, periplasm) | ATP [cytosol] + H2O [cytosol] + Phosphatidylglycerol (dihexadec-9-enoyl, n-C16:1) [cytosol] → ADP [cytosol] + H+ [cytosol] + Phosphatidylglycerol (dihexadec-9-enoyl, n-C16:1) [periplasm] + Phosphate [cytosol] | several | - | k141_181_15 | -
Phosphatidylglycerol transport via ABC system (n-C18:0, periplasm) | ATP [cytosol] + H2O [cytosol] + Phosphatidylglycerol (dioctadecanoyl, n-C18:0) [cytosol] → ADP [cytosol] + H+ [cytosol] + Phosphatidylglycerol (dioctadecanoyl, n-C18:0) [periplasm] + Phosphate [cytosol] | several | - | k141_181_15 | -
Phosphatidylglycerol transport via ABC system (n-C18:1, periplasm) | ATP [cytosol] + H2O [cytosol] + Phosphatidylglycerol (dioctadec-11-enoyl, n-C18:1) [cytosol] → ADP [cytosol] + H+ [cytosol] + Phosphatidylglycerol (dioctadec-11-enoyl, n-C18:1) [periplasm] + Phosphate [cytosol] | several | - | k141_181_15 | -
Phosphatidylglycerophosphate transport via ABC system (n-C12:0, periplasm) | ATP [cytosol] + H2O [cytosol] + Phosphatidylglycerophosphate (didodecanoyl, n-C12:0) [cytosol] → ADP [cytosol] + H+ [cytosol] + Phosphatidylglycerophosphate (didodecanoyl, n-C12:0) [periplasm] + Phosphate [cytosol] | several | - | k141_181_15 | -
Phosphatidylglycerophosphate transport via ABC system (n-C14:0, periplasm) | ATP [cytosol] + H2O [cytosol] + Phosphatidylglycerophosphate (ditetradecanoyl, n-C14:0) [cytosol] → ADP [cytosol] + H+ [cytosol] + Phosphatidylglycerophosphate (ditetradecanoyl, n-C14:0) [periplasm] + Phosphate [cytosol] | several | - | k141_181_15 | -
Phosphatidylglycerophosphate transport via ABC system (n-C14:1, periplasm) | ATP [cytosol] + H2O [cytosol] + Phosphatidylglycerophosphate (ditetradec-7-enoyl, n-C14:1) [cytosol] → ADP [cytosol] + H+ [cytosol] + Phosphatidylglycerophosphate (ditetradec-7-enoyl, n-C14:1) [periplasm] + Phosphate [cytosol] | several | - | k141_181_15 | -
Phosphatidylglycerophosphate transport via ABC system (n-C16:0, periplasm) | ATP [cytosol] + H2O [cytosol] + Phosphatidylglycerophosphate (dihexadecanoyl, n-C16:0) [cytosol] → ADP [cytosol] + H+ [cytosol] + Phosphatidylglycerophosphate (dihexadecanoyl, n-C16:0) [periplasm] + Phosphate [cytosol] | several | - | k141_181_15 | -
Phosphatidylglycerophosphate transport via ABC system (n-C16:1, periplasm) | ATP [cytosol] + H2O [cytosol] + Phosphatidylglycerophosphate (dihexadec-9-enoyl, n-C16:1) [cytosol] → ADP [cytosol] + H+ [cytosol] + Phosphatidylglycerophosphate (dihexadec-9-enoyl, n-C16:1) [periplasm] + Phosphate [cytosol] | several | - | k141_181_15 | -
Phosphatidylglycerophosphate transport via ABC system (n-C18:0, periplasm) | ATP [cytosol] + H2O [cytosol] + Phosphatidylglycerophosphate (dioctadecanoyl, n-C18:0) [cytosol] → ADP [cytosol] + H+ [cytosol] + Phosphatidylglycerophosphate (dioctadecanoyl, n-C18:0) [periplasm] + Phosphate [cytosol] | several | - | k141_181_15 | -
Phosphatidylglycerophosphate transport via ABC system (n-C18:1, periplasm) | ATP [cytosol] + H2O [cytosol] + Phosphatidylglycerophosphate (dioctadec-11-enoyl, n-C18:1) [cytosol] → ADP [cytosol] + H+ [cytosol] + Phosphatidylglycerophosphate (dioctadec-11-enoyl, n-C18:1) [periplasm] + Phosphate [cytosol] | several | - | k141_181_15 | -
L-phenylalanine reversible transport via proton symport (periplasm) | H+ [periplasm] + L-Phenylalanine [periplasm] → H+ [cytosol] + L-Phenylalanine [cytosol] | several | - | k141_181_40 | -
Na+/Propionate symporter (periplasm) | Sodium [periplasm] + Propionate (n-C3:0) [periplasm] → Sodium [cytosol] + Propionate (n-C3:0) [cytosol] | several | - | k141_452_56 | -
L-proline transport via ABC system (periplasm) | ATP [cytosol] + H2O [cytosol] + L-Proline [periplasm] → ADP [cytosol] + H+ [cytosol] + Phosphate [cytosol] + L-Proline [cytosol] | several | - | k141_288_1 or k141_426_8 or k141_628_84 or (k141_149_51 and k141_352_48 and k141_352_50) or (k141_215_46 and k141_215_47 and k141_215_48 and k141_569_1) | -
L-proline reversible transport via proton symport (periplasm) | H+ [periplasm] + L-Proline [periplasm] → H+ [cytosol] + L-Proline [cytosol] | several | - | k141_181_40 or k141_352_41 | -
Na+/Proline-L symporter (periplasm) | Sodium [periplasm] + L-Proline [periplasm] → Sodium [cytosol] + L-Proline [cytosol] | several | - | k141_452_56 | -
Putrescine transport via ABC system (periplasm) | ATP [cytosol] + H2O [cytosol] + Putrescine [periplasm] → ADP [cytosol] + H+ [cytosol] + Phosphate [cytosol] + Putrescine [cytosol] | several | 3.6.3.31 | k141_314_10 or k141_423_68 or k141_461_21 or k141_629_6 or (k141_409_119 and k141_423_68) or (k141_423_68 and k141_628_49) | -
Putrescine transport in via proton symport | H+ [periplasm] + Putrescine [periplasm] → H+ [cytosol] + Putrescine [cytosol] | several | - | k141_628_68 | -
Quinate transport (periplasm) | Quinate [periplasm] ⇌ Quinate [cytosol] | several | - | - | -
Quinateproton symport transport | H+ [periplasm] + Quinate [periplasm] → H+ [cytosol] + Quinate [cytosol] | several | - | k141_767_59 | -
R 3 Hydroxy acid transport diffusion C142   periplasm | 3 hydroxy 5Z 8Z tetradecedienic acid [periplasm] ⇌ 3 hydroxy 5Z 8Z tetradecedienic acid [cytosol] | several | - | - | -
D-ribose transport via ABC system (periplasm) | ATP [cytosol] + H2O [cytosol] + D-Ribose [periplasm] → ADP [cytosol] + H+ [cytosol] + Phosphate [cytosol] + D-Ribose [cytosol] | several | 3.6.3.17 | k141_215_77 or (k141_215_77 and k141_352_63) or (k141_103_10 and k141_181_9 and k141_352_62) or (k141_215_77 and k141_352_60 and k141_352_62) or (k141_352_60 and k141_352_61 and k141_352_62) or (k141_352_60 and k141_352_62 and k141_352_63) or (k141_352_60 and k141_352_61 and k141_352_62 and k141_352_63) | -
Salmochelin S4 transport via ABC system periplasm | ATP [cytosol] + H2O [cytosol] + Salmochelin-S4 [cytosol] → ADP [cytosol] + H+ [cytosol] + Phosphate [cytosol] + Salmochelin-S4 [periplasm] | several | - | k141_181_16 | -
Shikimate transport in via proton symport (periplasm) | H+ [periplasm] + Shikimate [periplasm] → H+ [cytosol] + Shikimate [cytosol] | several | - | k141_767_59 | -
Sulfite transport via ABC system (periplasm) | ATP [cytosol] + H2O [cytosol] + Sulfite [periplasm] → ADP [cytosol] + H+ [cytosol] + Phosphate [cytosol] + Sulfite [cytosol] | several | - | k141_423_68 or (k141_409_119 and k141_423_68) | -
Sucrose transport via PEP:Pyr  (periplasm) | Phosphoenolpyruvate [cytosol] + Sucrose [periplasm] → Pyruvate [cytosol] + Sucrose 6-phosphate [cytosol] | several | - | k141_215_139 or k141_423_119 | -
L-tryptophan reversible transport via proton symport (periplasm) | H+ [periplasm] + L-Tryptophan [periplasm] → H+ [cytosol] + L-Tryptophan [cytosol] | several | - | k141_181_40 | -
L-tyrosine reversible transport via proton symport (periplasm) | H+ [periplasm] + L-Tyrosine [periplasm] → H+ [cytosol] + L-Tyrosine [cytosol] | several | - | k141_181_40 | -
Urea transport via facilitate diffusion (periplasm) | Urea [periplasm] ⇌ Urea [cytosol] | several | - | k141_423_118 | -
Xanthine transport in via proton symport (periplasm) | H+ [periplasm] + Xanthine [periplasm] → H+ [cytosol] + Xanthine [cytosol] | several | - | k141_560_45 or k141_99_59 | -
D-xylose transport via ABC system (periplasm) | ATP [cytosol] + H2O [cytosol] + D-Xylose [periplasm] → ADP [cytosol] + H+ [cytosol] + Phosphate [cytosol] + D-Xylose [cytosol] | several | - | (k141_215_76 and k141_215_77) or (k141_215_76 and k141_215_77 and k141_215_78) | -
D-xylose transport in via proton symport (periplasm) | H+ [periplasm] + D-Xylose [periplasm] → H+ [cytosol] + D-Xylose [cytosol] | several | - | k141_103_15 | -
4-hydroxybenzoate transport out via antiporter | 4-Hydroxybenzoate [cytosol] + H+ [periplasm] → 4-Hydroxybenzoate [periplasm] + H+ [cytosol] | several | - | - | -
UHBZ1t LPAREN pp RPAREN | 4-Hydroxybenzoate [periplasm] + H+ [periplasm] → 4-Hydroxybenzoate [cytosol] + H+ [cytosol] | several | - | k141_409_70 | -
Autoinducer-2 ABC transporter | ATP [cytosol] + H2O [cytosol] + (2R,4S)-2-methyl-2,3,3,4-tetrahydroxytetrahydrofuran [periplasm] → ADP [cytosol] + H+ [cytosol] + (2R,4S)-2-methyl-2,3,3,4-tetrahydroxytetrahydrofuran [cytosol] + Phosphate [cytosol] | several | - | k141_352_63 and k141_518_9 | -
Quorum signal AI-2 exporter | (2R,4S)-2-methyl-2,3,3,4-tetrahydroxytetrahydrofuran [cytosol] → (2R,4S)-2-methyl-2,3,3,4-tetrahydroxytetrahydrofuran [periplasm] | several | - | - | -
L-alanine transport via ABC system (periplasm) | L-Alanine [periplasm] + ATP [cytosol] + H2O [cytosol] → ADP [cytosol] + L-Alanine [cytosol] + H+ [cytosol] + Phosphate [cytosol] | several | - | k141_215_46 and k141_215_47 and k141_215_48 and k141_569_1 | -
L-alanine export via facilited diffusion | L-Alanine [cytosol] → L-Alanine [periplasm] | several | - | - | -
L-alanine transport in via proton symport (periplasm) | L-Alanine [periplasm] + H+ [periplasm] → L-Alanine [cytosol] + H+ [cytosol] | several | - | k141_181_36 | -
Arsenate reversible transport via symport (periplasm) | Arsenate [periplasm] + H+ [periplasm] → Arsenate [cytosol] + H+ [cytosol] | several | - | k141_99_65 | -
Arsenate transporter via sodium antiport (periplasm) | Arsenate [cytosol] + Sodium [periplasm] → Arsenate [periplasm] + Sodium [cytosol] | several | - | k141_99_3 | -
Chromate transport via ABC system (periplasm) | ATP [cytosol] + Chromate [periplasm] + H2O [cytosol] → ADP [cytosol] + Chromate [cytosol] + H+ [cytosol] + Phosphate [cytosol] | several | - | k141_423_68 or (k141_409_119 and k141_423_68) | -
Chromate transport out via proton antiport (cytoplasm to periplasm) | Chromate [cytosol] + H+ [periplasm] → Chromate [periplasm] + H+ [cytosol] | several | - | - | -
L-cysteine export via ABC system (cytoplasm to periplasm) | ATP [cytosol] + L-Cysteine [cytosol] + H2O [cytosol] → ADP [cytosol] + L-Cysteine [periplasm] + H+ [cytosol] + Phosphate [cytosol] | several | 3.6.3.21 | k141_103_16 or (k141_103_16 and k141_181_15) or (k141_103_16 and k141_23_2) | -
L-cysteine uptake via ABC system (periplasm) | ATP [cytosol] + L-Cysteine [periplasm] + H2O [cytosol] → ADP [cytosol] + L-Cysteine [cytosol] + H+ [cytosol] + Phosphate [cytosol] | several | 3.6.3.21 | (k141_149_49 and k141_149_50 and k141_149_52) or (k141_149_49 and k141_149_50 and k141_314_4) | -
D-arabinose transport via ABC system (periplasm) | D Arabinose [periplasm] + ATP [cytosol] + H2O [cytosol] → ADP [cytosol] + D Arabinose [cytosol] + H+ [cytosol] + Phosphate [cytosol] | several | - | k141_215_77 or k141_215_80 | -
D-arabinose transport via proton antiport (periplasm) | D Arabinose [cytosol] + H+ [periplasm] → D Arabinose [periplasm] + H+ [cytosol] | several | - | - | -
D-arabinose transport via proton symport (periplasm) | D Arabinose [periplasm] + H+ [periplasm] → D Arabinose [cytosol] + H+ [cytosol] | several | - | k141_215_140 | -
Formate transport via proton symport (uptake only, periplasm) | Formate [periplasm] + H+ [periplasm] → Formate [cytosol] + H+ [cytosol] | several | - | k141_628_189 | -
Formate transport via diffusion (cytoplasm to periplasm) | Formate [cytosol] → Formate [periplasm] | several | - | k141_628_189 | -
Glycine betaine transport via ABC system (periplasm) | ATP [cytosol] + Glycine betaine [periplasm] + H2O [cytosol] → ADP [cytosol] + Glycine betaine [cytosol] + H+ [cytosol] + Phosphate [cytosol] | several | - | k141_288_1 or k141_518_13 | -
Glycine betaine transport via proton antiport (periplasm) | Glycine betaine [cytosol] + H+ [periplasm] → Glycine betaine [periplasm] + H+ [cytosol] | several | - | - | -
Glycine betaine transport via proton symport (periplasm) | Glycine betaine [periplasm] + H+ [periplasm] → Glycine betaine [cytosol] + H+ [cytosol] | several | - | k141_352_41 | -
Glycine transport in via proton symport (periplasm) | Glycine [periplasm] + H+ [periplasm] → Glycine [cytosol] + H+ [cytosol] | several | - | k141_181_36 | -
Glycine transport via facillitated diffusion | Glycine [cytosol] ⇌ Glycine [periplasm] | several | - | k141_423_118 | -
Glutathione export via ABC system (cytoplasm to periplasm) | ATP [cytosol] + Reduced glutathione [cytosol] + H2O [cytosol] → ADP [cytosol] + Reduced glutathione [periplasm] + H+ [cytosol] + Phosphate [cytosol] | several | - | k141_103_16 or k141_181_15 or (k141_103_16 and k141_181_15) or (k141_103_16 and k141_23_2) | -
Reduced glutathione via ABC system (periplasm) | ATP [cytosol] + Reduced glutathione [periplasm] + H2O [cytosol] → ADP [cytosol] + Reduced glutathione [cytosol] + H+ [cytosol] + Phosphate [cytosol] | several | - | (k141_409_100 and k141_409_61 and k141_409_62) or (k141_409_100 and k141_409_61 and k141_409_62 and k141_409_63) | -
L-homoserineserine efflux via proton symport | H+ [periplasm] + L-Homoserine [cytosol] → H+ [cytosol] + L-Homoserine [periplasm] | several | - | k141_752_8 | -
L homoserine via proton symport | H+ [periplasm] + L-Homoserine [periplasm] → H+ [cytosol] + L-Homoserine [cytosol] | several | - | - | -
L-isoleucine transport via ABC system (periplasm) | ATP [cytosol] + H2O [cytosol] + L-Isoleucine [periplasm] → ADP [cytosol] + H+ [cytosol] + L-Isoleucine [cytosol] + Phosphate [cytosol] | several | - | (k141_149_51 and k141_352_48 and k141_352_50) or (k141_215_45 and k141_215_46 and k141_215_47 and k141_215_48) or (k141_215_46 and k141_215_47 and k141_215_48 and k141_569_1) | -
L-isoleucine transport out via proton antiport (periplasm) | H+ [periplasm] + L-Isoleucine [cytosol] → H+ [cytosol] + L-Isoleucine [periplasm] | several | - | k141_752_4 | -
L-isoleucine reversible transport via proton symport (periplasm) | H+ [periplasm] + L-Isoleucine [periplasm] → H+ [cytosol] + L-Isoleucine [cytosol] | several | - | k141_411_8 | -
Lactose transport via proton aniport (periplasm) | H+ [periplasm] + Lactose [cytosol] → H+ [cytosol] + Lactose [periplasm] | several | - | - | -
Lactose transport via proton symport (periplasm) | H+ [periplasm] + Lactose [periplasm] → H+ [cytosol] + Lactose [cytosol] | several | - | k141_149_22 | -
L-leucine transport via ABC system (periplasm) | ATP [cytosol] + H2O [cytosol] + L-Leucine [periplasm] → ADP [cytosol] + H+ [cytosol] + L-Leucine [cytosol] + Phosphate [cytosol] | several | - | (k141_149_51 and k141_352_48 and k141_352_50) or (k141_215_45 and k141_215_46 and k141_215_47 and k141_215_48) or (k141_215_46 and k141_215_47 and k141_215_48 and k141_569_1) | -
L-leucine transport out via proton antiport (periplasm) | H+ [periplasm] + L-Leucine [cytosol] → H+ [cytosol] + L-Leucine [periplasm] | several | - | k141_752_4 | -
L-leucine reversible transport via proton symport (periplasm) | H+ [periplasm] + L-Leucine [periplasm] → H+ [cytosol] + L-Leucine [cytosol] | several | - | k141_411_8 | -
L-methionine transport via ABC system (periplasm) | ATP [cytosol] + H2O [cytosol] + L-Methionine [periplasm] → ADP [cytosol] + H+ [cytosol] + L-Methionine [cytosol] + Phosphate [cytosol] | several | - | k141_99_8 or (k141_99_8 and k141_99_9) or (k141_149_51 and k141_352_48 and k141_352_50) | -
L-methionine tranport out via proton antiport (periplasm) | H+ [periplasm] + L-Methionine [cytosol] → H+ [cytosol] + L-Methionine [periplasm] | several | - | k141_752_4 | -
Manganese transport in via permease (no H+) | Manganese [cytosol] → Manganese [periplasm] | several | - | k141_423_97 | -
Manganese (Mn+2) transport in via proton symport (periplasm) | H+ [periplasm] + Manganese [periplasm] → H+ [cytosol] + Manganese [cytosol] | several | - | k141_103_5 or k141_628_177 | -
Spermidine transport via ABC system (periplasm) | ATP [cytosol] + H2O [cytosol] + Spermidine [periplasm] → ADP [cytosol] + H+ [cytosol] + Phosphate [cytosol] + Spermidine [cytosol] | several | 3.6.3.31 | k141_423_68 or k141_629_6 or (k141_409_119 and k141_423_68) or (k141_423_68 and k141_628_49) | -
Spermidine transport out via proton antiport (periplasm) | H+ [periplasm] + Spermidine [cytosol] → H+ [cytosol] + Spermidine [periplasm] | several | - | - | -
L-threonine transport via ABC system (periplasm) | ATP [cytosol] + H2O [cytosol] + L-Threonine [periplasm] → ADP [cytosol] + H+ [cytosol] + Phosphate [cytosol] + L-Threonine [cytosol] | several | - | (k141_215_45 and k141_215_46 and k141_215_47 and k141_215_48) or (k141_215_46 and k141_215_47 and k141_215_48 and k141_569_1) | -
L-threonine efflux transport via proton antiport (periplasm) | H+ [periplasm] + L-Threonine [cytosol] → H+ [cytosol] + L-Threonine [periplasm] | several | - | k141_752_8 | -
Uracil transport in via proton symport (periplasm) | H+ [periplasm] + Uracil [periplasm] → H+ [cytosol] + Uracil [cytosol] | several | - | k141_560_45 or k141_99_59 | -
Uracil export via facillitated diffusion (periplasm) | Uracil [cytosol] → Uracil [periplasm] | several | - | - | -
L-valine transport via ABC system (periplasm) | ATP [cytosol] + H2O [cytosol] + L-Valine [periplasm] → ADP [cytosol] + H+ [cytosol] + Phosphate [cytosol] + L-Valine [cytosol] | several | - | (k141_149_51 and k141_352_48 and k141_352_50) or (k141_215_45 and k141_215_46 and k141_215_47 and k141_215_48) or (k141_215_46 and k141_215_47 and k141_215_48 and k141_569_1) | -
L-valine transport out via proton antiport (periplasm) | H+ [periplasm] + L-Valine [cytosol] → H+ [cytosol] + L-Valine [periplasm] | several | - | k141_752_4 | -
L-valine reversible transport via proton symport (periplasm) | H+ [periplasm] + L-Valine [periplasm] → H+ [cytosol] + L-Valine [cytosol] | several | - | k141_411_8 | -